Limonene and pinene degradation in Mus musculus
Subsystem of 1752-0509-4-140-s5 (pvilaca/metabolicmodels), a genome-scale metabolic model of Mus musculus. It holds 6 reactions and 13 genes.

- Cis-2-Methyl-5-isopropylhexa-2,5-dienoyl-CoA + H2O <=> 3-Hydroxy-2,6-dimethyl-5-methylene-heptanoyl-CoA in the mitochondrion. Cis-2-Methyl-5-isopropylhexa-2,5-dienoyl-CoA hydro-lyase (m) (EC 4.2.1.17), encoded by (Hadha) and (Hadhb) or (Auh).
- H2O + Trans-2-Methyl-5-isopropylhexa-2,5-dienoyl-CoA <=> 3-Hydroxy-2,6-dimethyl-5-methylene-heptanoyl-CoA in the mitochondrion. Trans-2-Methyl-5-isopropylhexa-2,5-dienoyl-CoA hydro-lyase (m) (EC 4.2.1.17), encoded by (Auh) or (Hadha) and (Hadhb).
- Cis-2-Methyl-5-isopropylhexa-2,5-dienoyl-CoA + H2O <=> 3-Hydroxy-2,6-dimethyl-5-methylene-heptanoyl-CoA in the peroxisome. Cis-2-Methyl-5-isopropylhexa-2,5-dienoyl-CoA hydro-lyase (x) (EC 4.2.1.17), encoded by (Ech1) or (Ehhadh).
- H2O + Trans-2-Methyl-5-isopropylhexa-2,5-dienoyl-CoA <=> 3-Hydroxy-2,6-dimethyl-5-methylene-heptanoyl-CoA in the peroxisome. Trans-2-Methyl-5-isopropylhexa-2,5-dienoyl-CoA hydro-lyase (x) (EC 4.2.1.17), encoded by (Ech1) or (Ehhadh).
- H2O + NAD+ + Perillyl aldehyde => 2 H+ + NADH + Perillic acid in the cytosol. Perillyl aldehyde:NAD+ oxidoreductase (EC 1.2.1.3), encoded by (Aldh1a2) or (Aldh7a1) or (Aldh1a1) or (Aldh3a2) or (Aldh1a2) or (Aldh9a1) or (Aldh1a2).
- H2O + NAD+ + Perillyl aldehyde => 2 H+ + NADH + Perillic acid in the mitochondrion. Perillyl aldehyde:NAD+ oxidoreductase (m) (EC 1.2.1.3), encoded by (Aldh4a1) or (Aldh2) or (Aldh4a1) or (Aldh1b1).